Clostridium difficile R20291 (csbl/Jenior_CdifficileGENRE_2021): Valine, leucine and isoleucine degradation
Organism: Clostridioides difficile R20291
6 reactions and 3 genes.
The model file names no subsystems; reactions are grouped by the subsystem or pathway that their identifiers have in BiGG, VMH, KEGG or MetaCyc, so a group may be only a fragment of its pathway.

- Acetyl-CoA + Propionyl-CoA <=> CoA + 2-Methylacetoacetyl-CoA in the cytosol. acetyl-CoA:propanoyl-CoA 2-C-acetyltransferase (EC 2.3.1.16, 2.3.1.9), encoded by 645463.3.peg.2970.
- H2O + NAD + L-Leucine => NADH + NH3 + H+ + 4MOP in the cytosol. Leucine aminotransferase (EC 1.4.1.9), no gene assigned.
- CoA + 4MOP + 2 Oxidizedferredoxin => CO2 + H+ + Isovaleryl-CoA + 2 Reducedferredoxin in the cytosol. 4-methyl-2-oxopentanoate oxidoreductase (EC 1.2.7.7), encoded by 645463.3.peg.1421.
- 2-Oxoglutarate + L-Valine <=> L-Glutamate + 3-Methyl-2-oxobutanoate in the cytosol. L-valine aminotransferase, encoded by 645463.3.peg.1421.
- 2-Oxoglutarate + L-Isoleucine <=> L-Glutamate + 3MOP in the cytosol. L-isoleucine aminotransferase (EC 2.6.1.42), encoded by 645463.3.peg.1421.
- Succinyl-CoA <=> D-methylmalonyl-CoA in the cytosol. Methylmalonyl-CoA isomerase (EC 5.4.99.2), encoded by 645463.3.peg.976.